A KEGG organism pathway
Organism: Actinobacillus pleuropneumoniae JL03 (serotype 3) (Prokaryotes > Bacteria > other Gammaproteobacteria > Actinobacillus)
The steps and any description are KEGG's general ones. This genome's genes are matched to them by orthology.

## Reactions
* Chloroacetaldehyde => Chloroacetic acid. Chloroacetaldehyde + NAD+ + H2O <=> Chloroacetic acid + NADH + H+ (R05286, EC 1.2.1.3). Catalysed by aldehyde dehydrogenase (NAD+): aldA (APJL_2061).
* trans-3-Chloro-2-propene-1-ol => trans-3-Chloroallyl aldehyde. trans-3-Chloro-2-propene-1-ol + NAD+ <=> trans-3-Chloroallyl aldehyde + NADH + H+ (R05233, EC 1.1.1.1). Catalysed by S-(hydroxymethyl)glutathione dehydrogenase / alcohol dehydrogenase: adh1 (APJL_1221); acetaldehyde dehydrogenase / alcohol dehydrogenase: adh2 (APJL_1029); alcohol dehydrogenase, propanol-preferring: adh3 (APJL_2006).
* trans-3-Chloroallyl aldehyde => trans-3-Chloroacrylic acid. trans-3-Chloroallyl aldehyde + H2O <=> trans-3-Chloroacrylic acid + 2 H+ (R05237, EC 1.2.1.3). Catalysed by aldehyde dehydrogenase (NAD+): aldA.
* cis-3-Chloro-2-propene-1-ol => cis-3-Chloroallyl aldehyde. cis-3-Chloro-2-propene-1-ol + NAD+ <=> cis-3-Chloroallyl aldehyde + NADH + H+ (R05234, EC 1.1.1.1). Catalysed by S-(hydroxymethyl)glutathione dehydrogenase / alcohol dehydrogenase: adh1; acetaldehyde dehydrogenase / alcohol dehydrogenase: adh2; alcohol dehydrogenase, propanol-preferring: adh3.
* cis-3-Chloroallyl aldehyde => cis-3-Chloroacrylic acid. cis-3-Chloroallyl aldehyde + H2O <=> cis-3-Chloroacrylic acid + 2 H+ (R05238, EC 1.2.1.3). Catalysed by aldehyde dehydrogenase (NAD+): aldA.

This pathway is Chloroalkane and chloroalkene degradation - Actinobacillus pleuropneumoniae JL03 (serotype 3).
KEGG pathway apj00625
Class: Metabolism > Xenobiotics biodegradation and metabolism
